Gut microbiome atlas model msp_0792: Biotin metabolism
Organism: Clostridium perfringens (metagenomic species pangenome msp_0792)
4 reactions.
The model file names no subsystems; reactions are grouped by the subsystem or pathway that their identifiers have in BiGG, VMH, KEGG or MetaCyc, so a group may be only a fragment of its pathway.

- PPi + Biotinyl-5-AMP → ATP + H+ + BIOT in the cytosol. Biotin:CoA ligase (AMP-forming) (EC 6.2.1.11, 6.3.4.9, 6.3.4.10, 6.3.4.11, 6.3.4.15), no gene assigned.
- ATP + CO2 + 7-8-Diaminononanoate → ADP + Phosphate + 3 H+ + Dethiobiotin in the cytosol. 7,8-Diaminononanoate:carbon-dioxide cyclo-ligase (EC 6.3.3.3), no gene assigned.
- L-Alanine + H+ + Pimeloyl-CoA → CoA + CO2 + 8-Amino-7-oxononanoate in the cytosol. 6-Carboxyhexanoyl-CoA:L-alanine C-carboxyhexanoyltransferase (EC 2.3.1.47), no gene assigned.
- Biotinyl-5-AMP + Apo-[carboxylase] → AMP + Holo-[carboxylase] in the cytosol. Biotinyl-5'-AMP:apo-[carboxylase] ligase (AMP-forming) (EC 6.3.4.9, 6.3.4.10, 6.3.4.11, 6.3.4.15), no gene assigned.